Pathway: Flagellar assembly - Bacteroides fragilis 638R
KEGG pathway bfg02040
Organism: Bacteroides fragilis 638R (Prokaryotes > Bacteria > Bacteroidota > Bacteroides)
Derived from the reference map by orthology, which does not show that the pathway is active here.
Class: Cellular Processes > Cell motility

Genes:
- BF638R_2767: putative sigma factor A [K03086]
- BF638R_4242: putative RNA polymerase sigma-54 factor [K03092]
